sucrose biosynthesis I (from photosynthesis) in an organism or community that the file does not name
Subsystem of Generated by homology with MetaCyc database (JunGeng/Microbiota-D3), a genome-scale metabolic model of an organism or community that the file does not name. It holds 4 reactions and 4 genes.

reaction | equation | compartment | EC | gene rule | PMID
fructose-bisphosphate aldolase;fructose-1,6-bisphosphate aldolase;D-fructose-1,6-bisphosphate D-glyceraldehyde-3-phosphate-lyase (glycerone-phosphate-forming);fructose bisphosphate aldolase;D-fructose 1,6-bisphosphate aldolase | beta-D-fructose 1,6-bisphosphate <=> glycerone phosphate + D-glyceraldehyde 3-phosphate | system | 4.1.2.13 | WP_012740054.1 | -
glyceraldehyde-3-phosphate dehydrogenase;NAD-dependent glyceraldehyde-3-phosphate dehydrogenase;NAD+-dependent glyceraldehyde-3-phosphate dehydrogenase;glyceraldehyde 3-phosphate dehydrogenase | D-glyceraldehyde 3-phosphate + NAD+ + phosphate <=> 3-phospho-D-glyceroyl-phosphate + NADH + H+ | system | 1.2.1.12 | WP_012739424.1 | -
phosphoglycerate kinase;3-phosphoglycerate kinase | ATP + 3-phospho-D-glycerate <=> ADP + 3-phospho-D-glyceroyl-phosphate | system | 2.7.2.3 | WP_041688118.1 | -
phosphohexose isomerase;phosphoglucose isomerase;glucose-6-phosphate isomerase;Glucose-6-phosphate isomerase;glucose 6-phosphate isomerase | D-glucose-6-phosphate <=> beta-D-fructofuranose 6-phosphate | system | 5.3.1.9 | WP_012738324.1 | -

Genes: WP_012739424.1, WP_012740054.1, WP_041688118.1, WP_012738324.1